pyruvate fermentation to (S)-acetoin in an organism or community that the file does not name
Subsystem of C_symbiosum (DriesClose/Validation-PaRMMoSaHN), a genome-scale metabolic model of an organism or community that the file does not name. It holds 8 reactions and 7 genes.

1. Acetoin:NAD+ oxidoreductase, EC 1.1.1.304
   NAD + ACTN ⇌ H+ + NADH + DTYL  (cytosol)
   Genes: NOEMGP_14435

2. pyruvate:pyruvate acetaldehydetransferase (decarboxylating), EC 2.2.1.6, 4.1.3.18
   H+ + 2 Pyruvate → CO2 + ALCTT  (cytosol)
   Genes: NOEMGP_05725 and (NOEMGP_08395 or NOEMGP_08555 or NOEMGP_13020 or NOEMGP_13055 or NOEMGP_20030)

3. 2-Acetolactate pyruvate-lyase (carboxylating), EC 2.2.1.6, 4.1.3.18
   ALCTT + TPP ⇌ Pyruvate + 2-Hydroxyethyl-ThPP  (cytosol)
   Genes: NOEMGP_05725 and (NOEMGP_08395 or NOEMGP_08555 or NOEMGP_13020 or NOEMGP_13055 or NOEMGP_20030)

4. pyruvate:thiamin diphosphate acetaldehydetransferase (decarboxylating), EC 2.2.1.6, 4.1.3.18
   H+ + Pyruvate + TPP → CO2 + 2-Hydroxyethyl-ThPP  (cytosol)
   Genes: NOEMGP_05725 and (NOEMGP_08395 or NOEMGP_08555 or NOEMGP_13020 or NOEMGP_13055 or NOEMGP_20030)

5. (S)-2-Aceto-2-hydroxybutanoate pyruvate-lyase (carboxylating), EC 2.2.1.6, 4.1.3.18
   2-Hydroxyethyl-ThPP + 2-Oxobutyrate ⇌ TPP + 2-Aceto-2-hydroxybutanoate  (cytosol)
   Genes: NOEMGP_05725 and (NOEMGP_08395 or NOEMGP_08555 or NOEMGP_13020 or NOEMGP_13055 or NOEMGP_20030)

6. (S)-2-Acetolactate pyruvate-lyase (carboxylating), EC 2.2.1.6, 4.1.3.18
   TPP + (2S)-2-hydroxy-2-methyl-3-oxobutanoate ⇌ Pyruvate + 2-Hydroxyethyl-ThPP  (cytosol)
   Genes: NOEMGP_05725 and (NOEMGP_08395 or NOEMGP_08555 or NOEMGP_13020 or NOEMGP_13055 or NOEMGP_20030)

7. pyruvate:2-oxobutanoate acetaldehydetransferase (decarboxylating), EC 2.2.1.6, 4.1.3.18
   H+ + Pyruvate + 2-Oxobutyrate → CO2 + 2-Aceto-2-hydroxybutanoate  (cytosol)
   Genes: NOEMGP_05725 and (NOEMGP_08395 or NOEMGP_08555 or NOEMGP_13020 or NOEMGP_13055 or NOEMGP_20030)

8. pyruvate:pyruvate acetaldehydetransferase (decarboxylating), EC 2.2.1.6, 4.1.3.18
   H+ + 2 Pyruvate → CO2 + (2S)-2-hydroxy-2-methyl-3-oxobutanoate  (cytosol)
   Genes: NOEMGP_05725 and (NOEMGP_08395 or NOEMGP_08555 or NOEMGP_13020 or NOEMGP_13055 or NOEMGP_20030)